KBase model GCF_000016165.1: D-Glutamine and D-glutamate metabolism
Organism: Desulforamulus reducens MI-1
3 reactions and 3 genes.
The model file names no subsystems; reactions are grouped by the subsystem or pathway that their identifiers have in BiGG, VMH, KEGG or MetaCyc, so a group may be only a fragment of its pathway.

- ATP + L-Alanine + UDP-MurNAc → ADP + Phosphate + H+ + UDP-N-acetylmuramoyl-L-alanine in the cytosol. UDP-N-acetylmuramate:L-alanine ligase (ADP-forming) (EC 6.3.2.8), encoded by DRED_RS03635.
- ATP + D-Glutamate + UDP-N-acetylmuramoyl-L-alanine → ADP + Phosphate + H+ + UDP-N-acetylmuramoyl-L-alanyl-D-glutamate in the cytosol. UDP-N-acetylmuramoyl-L-alanine:D-glutamate ligase(ADP-forming) (EC 6.3.2.9), encoded by DRED_RS03620.
- L-Glutamate ⇌ D-Glutamate in the cytosol. glutamate racemase (EC 5.1.1.3), encoded by DRED_RS06715.